One subsystem of output_orthofinder_from_LF82 (PaulineGHG/aucomana), a genome-scale metabolic model of an organism or community that the file does not name: 4 reactions and 9 genes.

- H+ + 2 pyruvate → (S)-2-acetolactate + CO2 in the cytosol. acetolactate synthase isozyme I, encoded by (SF3790) or (SF3791) or (SF0073) or (SF3844) or (SF0072) or (SF3843).
- (S)-2-acetolactate + NADPH + H+ → (2R)-2,3-dihydroxy-3-methylbutanoate + NADP+ in the cytosol. Ketol-acid reductoisomerase, encoded by SF3848.
- (2R)-2,3-dihydroxy-3-methylbutanoate → H2O + 3-methyl-2-oxobutanoate in the cytosol. Dihydroxy-acid dehydratase, encoded by SF3846.
- L-valine + 2-oxoglutarate ⇌ L-glutamate + 3-methyl-2-oxobutanoate in the cytosol. Branched-chain-amino-acid aminotransferase, encoded by SF3845.

Genes: SF3848, SF3790, SF3791, SF0073, SF3844, SF0072, SF3843, SF3845, SF3846

Subsystem: L-valine biosynthesis